One subsystem of AGORA2 Bacillus cereus Rock1 15, a genome-scale metabolic model of Bacillus cereus Rock1 15, version 2.01: 4 reactions and 4 genes.

reaction | equation | compartment | EC | gene rule | PMID
Acetyl-CoA:cortisol O-acetyltransferase | Acetyl-CoA + cortisol ⇌ Coenzyme A + Hydrocortisone acetate | cytosol | - | WP_000476497.1 | -
3alpha,7alpha,24-trihydroxy-5beta-cholestanoyl-CoA oxidoreductase (NAD) | 25(S)-trihydroxycoprostanoyl-CoA + Nicotinamide adenine dinucleotide ⇌ 3a,7a-Dihydroxy-5b-24-oxocholestanoyl-CoA + proton + Nicotinamide adenine dinucleotide - reduced | cytosol | - | BCERE0018_RS23525 | -
cholesterol ester acylhydrolase | Water + cholesterol ester ⇌ R total 2 position + cholesterol + proton | cytosol | - | BCERE0018_RS11695 | -
ergosterol:NADP+ D24(241)-oxidoreductase | Ergosterol + Nicotinamide adenine dinucleotide phosphate ⇌ Ergosta-5,7,22,24,(28)-tetraen-3beta-ol + proton + Nicotinamide adenine dinucleotide phosphate - reduced | cytosol | - | WP_000008031.1 | -

Genes: WP_000476497.1, BCERE0018_RS23525, BCERE0018_RS11695, WP_000008031.1

Subsystem: Steroid metabolism